Glycolysis / Gluconeogenesis in Thermoclostridium stercorarium subsp. stercorarium DSM 8532
Subsystem of KBase model GCF_000331995.1, a genome-scale metabolic model of Thermoclostridium stercorarium subsp. stercorarium DSM 8532. It holds 18 reactions and 19 genes.
The model file names no subsystems; reactions are grouped by the subsystem or pathway that their identifiers have in BiGG, VMH, KEGG or MetaCyc, so a group may be only a fragment of its pathway.

- NAD + Phosphate + Glyceraldehyde3-phosphate ⇌ NADH + H+ + 1,3-Bisphospho-D-glycerate in the cytosol. D-Glyceraldehyde-3-phosphate:NAD+ oxidoreductase(phosphorylating) (EC 1.2.1.12, 1.2.1.59), encoded by CST_RS09730. KEGG R01061.
- ATP + 3-Phosphoglycerate ⇌ ADP + 1,3-Bisphospho-D-glycerate in the cytosol. ATP:3-phospho-D-glycerate 1-phosphotransferase (EC 2.7.2.3), encoded by CST_RS09725. KEGG R01512.
- Oxaloacetate + GTP → CO2 + GDP + Phosphoenolpyruvate in the cytosol. GTP:oxaloacetate carboxy-lyase (adding GTP;phosphoenolpyruvate-forming) (EC 4.1.1.32), encoded by CST_RS04750. KEGG R00431.
- ATP + Pyruvate ⇌ ADP + Phosphoenolpyruvate + H+ in the cytosol. ATP:pyruvate 2-O-phosphotransferase (EC 2.7.1.40), encoded by CST_RS10910. KEGG R00200.
- 2-Phospho-D-glycerate ⇌ H2O + Phosphoenolpyruvate in the cytosol. 2-phospho-D-glycerate hydro-lyase (phosphoenolpyruvate-forming) (EC 4.2.1.11), encoded by CST_RS10055. KEGG R00658.
- NAD + L-Lactate ⇌ NADH + Pyruvate + H+ in the cytosol. (S)-Lactate:NAD+ oxidoreductase (EC 1.1.1.27), encoded by CST_RS09905. KEGG R00703.
- Pyruvate + TPP + H+ → CO2 + 2-Hydroxyethyl-ThPP in the cytosol. pyruvate:thiamin diphosphate acetaldehydetransferase (decarboxylating) (EC 1.2.4.1, 2.2.1.6, 4.1.1.1), encoded by CST_RS06525 and CST_RS06535. KEGG R00014.
- Glyceraldehyde3-phosphate ⇌ Glycerone-phosphate in the cytosol. D-glyceraldehyde-3-phosphate aldose-ketose-isomerase (EC 5.3.1.1), encoded by CST_RS09720. KEGG R01015.
- ADPglucose + glycogen(n-1) ⇌ ADP + Glycogen in the cytosol. glycogen synthase (ADPGlc) (EC 2.4.1.21), encoded by CST_RS02890 and CST_RS10335.
- Acetyl-CoA + Dihydrolipoamide ⇌ CoA + S-Acetyldihydrolipoamide in the cytosol. acetyl-CoA:enzyme N6-(dihydrolipoyl)lysine S-acetyltransferase (EC 2.3.1.12), encoded by CST_RS04050. KEGG R02569.
- 2-Phospho-D-glycerate ⇌ 3-Phosphoglycerate in the cytosol. 2-Phospho-D-glycerate 2,3-phosphomutase (EC 5.4.2.1, 5.4.2.11, 5.4.2.12), encoded by CST_RS09715. KEGG R01518.
- NAD + Ethanol ⇌ NADH + H+ + Acetaldehyde in the cytosol. Ethanol:NAD+ oxidoreductase (EC 1.1.1.1, 1.1.1.71), encoded by CST_RS08825. KEGG R00754.
- H2O + NAD + Acetaldehyde → NADH + Acetate + 2 H+ in the cytosol. Acetaldehyde:NAD+ oxidoreductase (EC 1.2.1.3, 1.2.1.5), encoded by CST_RS10170. KEGG R00710.
- D-glucose-6-phosphate ⇌ beta-D-Glucose 6-phosphate in the cytosol. alpha-D-Glucose 6-phosphate ketol-isomerase (EC 5.1.3.15, 5.3.1.9), encoded by CST_RS05170. KEGG R02739.
- beta-D-Glucose 6-phosphate ⇌ D-fructose-6-phosphate in the cytosol. beta-D-Glucose 6-phosphate ketol-isomerase (EC 5.3.1.9), encoded by CST_RS05170. KEGG R03321.
- ATP + beta-D-Glucose ⇌ ADP + H+ + beta-D-Glucose 6-phosphate in the cytosol. ATP:beta-D-glucose 6-phosphotransferase (EC 2.7.1.1, 2.7.1.2), encoded by CST_RS01360 and CST_RS04295. KEGG R01600.
- D-Glucose ⇌ beta-D-Glucose in the cytosol. D-glucose 1-epimerase (EC 5.1.3.3), encoded by CST_RS03965. KEGG R01602.
- D-glucose-6-phosphate → Glucose-1-phosphate in the cytosol. alpha-D-Glucose 1-phosphate 1,6-phosphomutase (EC 5.4.2.2, 5.4.2.5), no gene assigned. KEGG R08639.

Genes: CST_RS10910, CST_RS09730, CST_RS10170, CST_RS04750, CST_RS05170, CST_RS09905, CST_RS09720, CST_RS02890, CST_RS10335, CST_RS04050, CST_RS01360, CST_RS04295, CST_RS09725, CST_RS09715, CST_RS08825, CST_RS06525, CST_RS06535, CST_RS10055, CST_RS03965